Metabolic pathways - Paenibacillus baekrokdamisoli (part 4 of 7)
KEGG pathway pbk01100
Organism: Paenibacillus baekrokdamisoli (Prokaryotes > Bacteria > Bacilli > Paenibacillus)
Derived from the reference map by orthology, which does not show that the pathway is active here.

[Tryptophan biosynthesis, chorismate => tryptophan (module M00023, partly present)]
2) Anthranilate <=> N-(5-Phospho-D-ribosyl)anthranilate. N-(5-Phospho-D-ribosyl)anthranilate + Diphosphate <=> Anthranilate + 5-Phospho-alpha-D-ribose 1-diphosphate (R01073, EC 2.4.2.18). Catalysed by anthranilate phosphoribosyltransferase: trpD (Back11_23290).
3) N-(5-Phospho-D-ribosyl)anthranilate <=> 1-(2-Carboxyphenylamino)-1-deoxy-D-ribulose 5-phosphate (R03509, EC 5.3.1.24). Catalysed by phosphoribosylanthranilate isomerase: trpF (Back11_23270).
4) 1-(2-Carboxyphenylamino)-1-deoxy-D-ribulose 5-phosphate <=> Indoleglycerol phosphate. 1-(2-Carboxyphenylamino)-1-deoxy-D-ribulose 5-phosphate <=> Indoleglycerol phosphate + CO2 + H2O (R03508, EC 4.1.1.48). Catalysed by indole-3-glycerol phosphate synthase: trpC (Back11_23280).
5) Indoleglycerol phosphate <=> L-Tryptophan. L-Serine + Indoleglycerol phosphate <=> L-Tryptophan + D-Glyceraldehyde 3-phosphate + H2O (R02722, EC 4.2.1.20). Catalysed by tryptophan synthase alpha chain: Back11_20630, trpA (Back11_23250); tryptophan synthase beta chain: trpB_1 (Back11_20640), trpB_2 (Back11_23260).

[Formaldehyde assimilation, serine pathway (module M00346, partly present)]
1) Glycine <=> L-Serine. 5,10-Methylenetetrahydrofolate + Glycine + H2O <=> Tetrahydrofolate + L-Serine (R00945, EC 2.1.2.1). Catalysed by glycine hydroxymethyltransferase: glyA (Back11_51840).
2) L-Serine <=> Hydroxypyruvate. Reaction R00588. No gene is listed for this step.
3) Hydroxypyruvate <=> D-Glycerate. D-Glycerate + NAD+ <=> Hydroxypyruvate + NADH + H+ (R01388, EC 1.1.1.29). Catalysed by glycerate dehydrogenase: hprA (Back11_22730).
4) D-Glycerate <=> 2-Phospho-D-glycerate. D-Glycerate + ATP <=> 2-Phospho-D-glycerate + ADP (R08572, EC 2.7.1.165). Catalysed by glycerate 2-kinase: glxK (Back11_58550).
5) 2-Phospho-D-glycerate <=> Phosphoenolpyruvate. Reaction R00658 (eno), as in step 9 of module M00001.
6) Phosphoenolpyruvate <=> Oxaloacetate. Reaction R00345 (ppc), as in step 3 of module M00173.
7) Oxaloacetate <=> (S)-Malate. Reaction R00342 (mdh), as in step 10 of module M00009.
8) (S)-Malate <=> L-Malyl-CoA. Reaction R01256. No gene is listed for this step.
9) L-Malyl-CoA <=> Glyoxylate. Reaction R00473. No gene is listed for this step.
10) Glyoxylate <=> Glycine. Reaction R00588. No gene is listed for this step.

[De novo pyrimidine biosynthesis, glutamine (+ PRPP) => UMP (module M00051, partly present)]
1) L-Glutamine <=> Carbamoyl phosphate. 2 ATP + L-Glutamine + HCO3- + H2O <=> 2 ADP + Orthophosphate + L-Glutamate + Carbamoyl phosphate (R00575, EC 6.3.5.5). Catalysed by carbamoyl-phosphate synthase large subunit: carB (Back11_25330), Back11_63590; carbamoyl-phosphate synthase small subunit: pyrAA (Back11_25340).
2) Carbamoyl phosphate <=> N-Carbamoyl-L-aspartate. Carbamoyl phosphate + L-Aspartate <=> Orthophosphate + N-Carbamoyl-L-aspartate (R01397, EC 2.1.3.2). Catalysed by aspartate carbamoyltransferase catalytic subunit: pyrB (Back11_25360), Back11_31020.
3) N-Carbamoyl-L-aspartate <=> (S)-Dihydroorotate. (S)-Dihydroorotate + H2O <=> N-Carbamoyl-L-aspartate (R01993, EC 3.5.2.3). Catalysed by dihydroorotase: pyrC (Back11_25350).
4) (S)-Dihydroorotate <=> Orotate. (S)-Dihydroorotate + Quinone <=> Orotate + Hydroquinone (R01868, EC 1.3.5.2). Catalysed by dihydroorotate dehydrogenase: pyrD (Back11_06800).
5) Orotate + 5-Phospho-alpha-D-ribose 1-diphosphate <=> Orotidine 5'-phosphate. Orotidine 5'-phosphate + Diphosphate <=> Orotate + 5-Phospho-alpha-D-ribose 1-diphosphate (R01870, EC 2.4.2.10). Catalysed by orotate phosphoribosyltransferase: pyrE_1 (Back11_25310), pyrE_2 (Back11_31990).
6) Orotidine 5'-phosphate <=> UMP. Orotidine 5'-phosphate <=> UMP + CO2 (R00965, EC 4.1.1.23). Catalysed by orotidine-5'-phosphate decarboxylase: pyrF (Back11_25320).

[Menaquinone biosynthesis, futalosine pathway (module M00930, partly present)]
1) Chorismate <=> 3-[(1-Carboxyvinyl)oxy]benzoate. Chorismate <=> 3-[(1-Carboxyvinyl)oxy]benzoate + H2O (R10666, EC 4.2.1.151). Catalysed by chorismate dehydratase: mqnA (Back11_23380).
2) 3-[(1-Carboxyvinyl)oxy]benzoate <=> 6-Amino-6-deoxyfutalosine. S-Adenosyl-L-methionine + 3-[(1-Carboxyvinyl)oxy]benzoate + H2O <=> 6-Amino-6-deoxyfutalosine + L-Methionine + HCO3- (R10667, EC 2.5.1.120). Catalysed by aminodeoxyfutalosine synthase: mqnE (Back11_30130).
3) 6-Amino-6-deoxyfutalosine <=> Futalosine. Reaction R10695. No gene is listed for this step.
4) Futalosine <=> Dehypoxanthine futalosine. Futalosine + H2O <=> Dehypoxanthine futalosine + Hypoxanthine (R08587, EC 3.2.2.26). Catalysed by futalosine hydrolase: mqnB (Back11_20860).
5) Dehypoxanthine futalosine <=> Cyclic dehypoxanthine futalosine. Dehypoxanthine futalosine + S-Adenosyl-L-methionine <=> Cyclic dehypoxanthine futalosine + 5'-Deoxyadenosine + L-Methionine (R08588, EC 1.21.98.1). Catalysed by cyclic dehypoxanthinyl futalosine synthase: mqnC (Back11_29590).
6) Cyclic dehypoxanthine futalosine <=> 1,4-Dihydroxy-6-naphthoate. Cyclic dehypoxanthine futalosine <=> 1,4-Dihydroxy-6-naphthoate + Glycerone (R08589, EC 4.1.99.29). Catalysed by 5,8-dihydroxy-2-naphthoate synthase: mqnD (Back11_20850).

[Adenine ribonucleotide degradation, AMP => Urate (module M00958, partly present)]
1) AMP <=> IMP. Reaction R00181. No gene is listed for this step.
2) IMP <=> Inosine. IMP + H2O <=> Inosine + Orthophosphate (R01126, EC 3.1.3.5). Catalysed by 5'-nucleotidase: Back11_28600; 2',3'-cyclic-nucleotide 2'-phosphodiesterase / 3'-nucleotidase / 5'-nucleotidase: Back11_43430.
3) From the substrate of step 1: AMP <=> Adenosine. AMP + H2O <=> Adenosine + Orthophosphate (R00183, EC 3.1.3.5). Catalysed by 5'-nucleotidase: Back11_28600; 2',3'-cyclic-nucleotide 2'-phosphodiesterase / 3'-nucleotidase / 5'-nucleotidase: Back11_43430.
4) Adenosine <=> Inosine. Adenosine + H2O <=> Inosine + Ammonia (R01560, EC 3.5.4.4). Catalysed by adenosine deaminase: Back11_50480; purine-nucleoside/S-methyl-5'-thioadenosine phosphorylase / adenosine deaminase: Back11_25490.
5) Inosine <=> Hypoxanthine. Inosine + Orthophosphate <=> Hypoxanthine + alpha-D-Ribose 1-phosphate (R01863, EC 2.4.2.1). Catalysed by purine-nucleoside phosphorylase: deoD_1 (Back11_01930), deoD_3 (Back11_24080); purine-nucleoside phosphorylase: deoD_2 (Back11_13500); purine-nucleoside/S-methyl-5'-thioadenosine phosphorylase / adenosine deaminase: Back11_25490; purine/pyrimidine-nucleoside phosphorylase: Back11_61290.
6) Hypoxanthine <=> Xanthine. Reaction R01768 or R01769. No gene is listed for this step.
7) Xanthine <=> Urate. Reaction R02103 or R02107. No gene is listed for this step.

[Phenylalanine biosynthesis, chorismate => phenylpyruvate => phenylalanine (module M00024, partly present)]
1) Chorismate <=> Prephenate (R01715, EC 5.4.99.5). Catalysed by chorismate mutase: aroH (Back11_23310); chorismate mutase: Back11_06120; 3-deoxy-7-phosphoheptulonate synthase / chorismate mutase: Back11_43780.
2) Prephenate <=> Phenylpyruvate. Prephenate <=> Phenylpyruvate + H2O + CO2 (R01373, EC 4.2.1.51). Catalysed by prephenate dehydratase: pheA (Back11_06160).
3) Phenylpyruvate <=> L-Phenylalanine. L-Phenylalanine + 2-Oxoglutarate <=> Phenylpyruvate + L-Glutamate (R00694, EC 2.6.1.9). Catalysed by histidinol-phosphate aminotransferase: hisC_1, hisC_2.

[Tyrosine biosynthesis, chorismate => HPP => tyrosine (module M00025, partly present)]
1) Chorismate <=> Prephenate. Reaction R01715 (aroH, Back11_06120, Back11_43780), as in step 1 of module M00024.
2) Prephenate <=> 3-(4-Hydroxyphenyl)pyruvate. Prephenate + NAD+ <=> 3-(4-Hydroxyphenyl)pyruvate + CO2 + NADH + H+ (R01728, EC 1.3.1.12). Catalysed by prephenate dehydrogenase: tyrA (Back11_23230).
3) 3-(4-Hydroxyphenyl)pyruvate <=> L-Tyrosine. L-Tyrosine + 2-Oxoglutarate <=> 3-(4-Hydroxyphenyl)pyruvate + L-Glutamate (R00734, EC 2.6.1.9). Catalysed by histidinol-phosphate aminotransferase: hisC_1, hisC_2.

[Coenzyme M biosynthesis (module M00358, partly present)]
1) Phosphoenolpyruvate <=> (2R)-O-Phospho-3-sulfolactate. (2R)-O-Phospho-3-sulfolactate <=> Sulfite + Phosphoenolpyruvate (R07476, EC 4.4.1.19). Catalysed by phosphosulfolactate synthase: Back11_24680.
2) (2R)-O-Phospho-3-sulfolactate <=> (2R)-3-Sulfolactate. (2R)-O-Phospho-3-sulfolactate + H2O <=> (2R)-3-Sulfolactate + Orthophosphate (R05789, EC 3.1.3.71). Catalysed by 2-phosphosulfolactate phosphatase: comB (Back11_24690).
3) (2R)-3-Sulfolactate <=> 3-Sulfopyruvate. (2R)-3-Sulfolactate + NAD+ <=> 3-Sulfopyruvate + NADH + H+ (R07136, EC 1.1.1.37). Catalysed by malate dehydrogenase: mdh.
4) 3-Sulfopyruvate <=> Sulfoacetaldehyde. Reaction R05774. No gene is listed for this step.
5) Sulfoacetaldehyde <=> Coenzyme M. Reaction R09153. No gene is listed for this step.

[C1-unit interconversion, prokaryotes (module M00140, partly present)]
1) Tetrahydrofolate <=> 5,10-Methylenetetrahydrofolate. Reaction R00945 (glyA), as in step 1 of module M00346.
2) 5,10-Methylenetetrahydrofolate <=> 5,10-Methenyltetrahydrofolate. 5,10-Methylenetetrahydrofolate + NADP+ <=> 5,10-Methenyltetrahydrofolate + NADPH (R01220, EC 1.5.1.5). Catalysed by methylenetetrahydrofolate dehydrogenase (NADP+) / methenyltetrahydrofolate cyclohydrolase: Back11_04660, folD (Back11_24520).
3) 5,10-Methenyltetrahydrofolate <=> 10-Formyltetrahydrofolate. 5,10-Methenyltetrahydrofolate + H2O <=> 10-Formyltetrahydrofolate + H+ (R01655, EC 3.5.4.9). Catalysed by methylenetetrahydrofolate dehydrogenase (NADP+) / methenyltetrahydrofolate cyclohydrolase: Back11_04660, folD.
4) 10-Formyltetrahydrofolate <=> Tetrahydrofolate. Reaction R00943. No gene is listed for this step.

[Assimilatory sulfate reduction, sulfate => H2S (module M00176, partly present)]
1) Sulfate <=> Adenylyl sulfate. ATP + Sulfate <=> Diphosphate + Adenylyl sulfate (R00529, EC 2.7.7.4). Catalysed by sulfate adenylyltransferase: sat (Back11_53750).
2) Adenylyl sulfate <=> 3'-Phosphoadenylyl sulfate. ATP + Adenylyl sulfate <=> ADP + 3'-Phosphoadenylyl sulfate (R00509, EC 2.7.1.25). Catalysed by adenylylsulfate kinase: cysC_1 (Back11_18960), cysC_2 (Back11_46280).
3) 3'-Phosphoadenylyl sulfate <=> Sulfite. Thioredoxin + 3'-Phosphoadenylyl sulfate <=> Thioredoxin disulfide + Sulfite + Adenosine 3',5'-bisphosphate (R02021, EC 1.8.4.8). Catalysed by phosphoadenosine phosphosulfate reductase: cysH (Back11_53740).
4) Sulfite <=> Hydrogen sulfide. Reaction R00858 or R00859. No gene is listed for this step.

[Isoleucine biosynthesis, pyruvate => 2-oxobutanoate (module M00535, partly present)]
1) Pyruvate <=> (R)-2-Methylmalate. Reaction R07399. No gene is listed for this step.
2) (R)-2-Methylmalate <=> 2-Methylmaleate. (R)-2-Methylmalate <=> 2-Methylmaleate + H2O (R03896, EC 4.2.1.35). Catalysed by 3-isopropylmalate/(R)-2-methylmalate dehydratase large subunit: leuC; 3-isopropylmalate/(R)-2-methylmalate dehydratase small subunit: leuD.
3) 2-Methylmaleate <=> D-erythro-3-Methylmalate. 2-Methylmaleate + H2O <=> D-erythro-3-Methylmalate (R03898, EC 4.2.1.35). Catalysed by 3-isopropylmalate/(R)-2-methylmalate dehydratase large subunit: leuC; 3-isopropylmalate/(R)-2-methylmalate dehydratase small subunit: leuD.
4) D-erythro-3-Methylmalate <=> 2-Oxobutanoate. 2-Oxobutanoate + CO2 + NADH + H+ <=> D-erythro-3-Methylmalate + NAD+ (R00994, EC 1.1.1.85). Catalysed by 3-isopropylmalate dehydrogenase: leuB.

[Ascorbate degradation, ascorbate => D-xylulose-5P (module M00550, partly present)]
1) Ascorbate <=> L-Ascorbate 6-phosphate. Reaction R07671. No gene is listed for this step.
2) L-Ascorbate 6-phosphate <=> 3-Dehydro-L-gulonate 6-phosphate. Reaction R07677. No gene is listed for this step.
3) 3-Dehydro-L-gulonate 6-phosphate <=> L-Xylulose 5-phosphate. 3-Dehydro-L-gulonate 6-phosphate + H+ <=> L-Xylulose 5-phosphate + CO2 (R07125, EC 4.1.1.85). Catalysed by 3-dehydro-L-gulonate-6-phosphate decarboxylase: Back11_48220.
4) L-Xylulose 5-phosphate <=> L-Ribulose 5-phosphate. L-Ribulose 5-phosphate <=> L-Xylulose 5-phosphate (R03244, EC 5.1.3.22). Catalysed by L-ribulose-5-phosphate 3-epimerase: sgbU (Back11_08760), Back11_41810, Back11_42380, Back11_59080.
5) L-Ribulose 5-phosphate <=> D-Xylulose 5-phosphate (R05850, EC 5.1.3.4). Catalysed by L-ribulose-5-phosphate 4-epimerase: araD (Back11_40510).

[Glycine cleavage system (module M00621, partly present)]
1) Glycine + Lipoylprotein <=> [Protein]-S8-aminomethyldihydrolipoyllysine + CO2 (R03425, EC 1.4.4.2). Catalysed by glycine cleavage system P protein (glycine dehydrogenase) subunit 1: Back11_37540; glycine cleavage system P protein (glycine dehydrogenase) subunit 2: Back11_37530.
2) [Protein]-S8-aminomethyldihydrolipoyllysine + Tetrahydrofolate <=> Dihydrolipoylprotein + 5,10-Methylenetetrahydrofolate + Ammonia. Reaction R04125. No gene is listed for this step.
3) Dihydrolipoylprotein <=> Lipoylprotein. Dihydrolipoylprotein + NAD+ <=> Lipoylprotein + NADH + H+ (R03815, EC 1.8.1.4). Catalysed by dihydrolipoyl dehydrogenase: pdhD_1, pdhD_2, bfmBC_1, bfmBC_2.
4) From the substrate of step 2: Glycine + Tetrahydrofolate <=> Ammonia + 5,10-Methylenetetrahydrofolate. Glycine + Tetrahydrofolate + NAD+ <=> 5,10-Methylenetetrahydrofolate + Ammonia + CO2 + NADH + H+ (R01221, EC 1.4.1.27). Catalysed by glycine cleavage system P protein (glycine dehydrogenase) subunit 1: Back11_37540; glycine cleavage system P protein (glycine dehydrogenase) subunit 2: Back11_37530; dihydrolipoyl dehydrogenase: pdhD_1, pdhD_2, bfmBC_1, bfmBC_2.

[Assimilatory nitrate reduction, nitrate => ammonia (module M00531, partly present)]
1) Nitrate <=> Nitrite. Reaction R00791 or R00794 or R00796 or R00798. No gene is listed for this step.
2) Nitrite <=> Ammonia. Ammonia + 2 H2O + 6 Oxidized ferredoxin <=> Nitrite + 6 Reduced ferredoxin + 6 H+ (R00790, EC 1.7.7.1). Catalysed by ferredoxin-nitrite reductase: Back11_31370, Back11_52920. Alternatively: Ammonia + 3 NAD+ + 2 H2O <=> Nitrite + 3 NADH + 3 H+ (R00787, EC 1.7.1.4). Catalysed by nitrite reductase [NAD(P)H] small subunit: nasE (Back11_16220); nitrite reductase [NAD(P)H] large subunit: nasD (Back11_16230). Alternatively: Ammonia + 3 NADP+ + 2 H2O <=> Nitrite + 3 NADPH + 3 H+ (R00789, EC 1.7.1.4). Catalysed by nitrite reductase [NAD(P)H] small subunit: nasE; nitrite reductase [NAD(P)H] large subunit: nasD.

[Galacturonate degradation, bacteria, galacturonate => pyruvate + glyceraldehyde-3P (module M00631, partly present)]
1) D-Galacturonate <=> D-Tagaturonate. Reaction R01983. No gene is listed for this step.
2) D-Tagaturonate <=> D-Altronate. D-Altronate + NAD+ <=> D-Tagaturonate + NADH + H+ (R02555, EC 1.1.1.58). Catalysed by tagaturonate reductase: uxaB (Back11_27690).
3) D-Altronate <=> 2-Dehydro-3-deoxy-D-gluconate. D-Altronate <=> 2-Dehydro-3-deoxy-D-gluconate + H2O (R01540, EC 4.2.1.7). Catalysed by altronate hydrolase: uxaA_2 (Back11_27680); altronate dehydratase small subunit: Back11_08830; altronate dehydratase large subunit: uxaA_1 (Back11_08840).
4) 2-Dehydro-3-deoxy-D-gluconate <=> 2-Dehydro-3-deoxy-6-phospho-D-gluconate. Reaction R01541. No gene is listed for this step.
5) 2-Dehydro-3-deoxy-6-phospho-D-gluconate <=> Pyruvate + D-Glyceraldehyde 3-phosphate. 2-Dehydro-3-deoxy-6-phospho-D-gluconate <=> D-Glyceraldehyde 3-phosphate + Pyruvate (R05605, EC 4.1.2.14). Catalysed by 2-dehydro-3-deoxyphosphogluconate aldolase / (4S)-4-hydroxy-2-oxoglutarate aldolase: Back11_32310.

[Cysteine biosynthesis, methionine => cysteine (module M00609, partly present)]
1) L-Methionine <=> S-Adenosyl-L-methionine. Reaction R00177 (metK), as in step 1 of module M00034.
2) S-Adenosyl-L-methionine <=> S-Adenosyl-L-homocysteine (R10404, EC 2.1.1.-). Catalysed by putative AdoMet-dependent methyltransferase: Back11_50410.
3) S-Adenosyl-L-homocysteine <=> S-Ribosyl-L-homocysteine. S-Adenosyl-L-homocysteine + H2O <=> S-Ribosyl-L-homocysteine + Adenine (R00194, EC 3.2.2.9). Catalysed by adenosylhomocysteine nucleosidase: Back11_09550.
4) S-Ribosyl-L-homocysteine <=> L-Homocysteine. Reaction R01291. No gene is listed for this step.
5) L-Homocysteine <=> L-Cystathionine. Reaction R10305. No gene is listed for this step.
6) L-Cystathionine <=> L-Cysteine. Reaction R01001. No gene is listed for this step.

[Betaine degradation, bacteria, betaine => pyruvate (module M00975, partly present)]
1) Betaine <=> N,N-Dimethylglycine. Reaction R13016. No gene is listed for this step.
2) N,N-Dimethylglycine <=> Sarcosine. Reaction R01564 or R01565 or R13028. No gene is listed for this step.
3) Sarcosine <=> Glycine. Sarcosine + H2O + Oxygen <=> Glycine + Formaldehyde + Hydrogen peroxide (R00610, EC 1.5.3.1). Catalysed by sarcosine oxidase: solA (Back11_29140).
4) Glycine <=> L-Serine. Reaction R00945 (glyA), as in step 1 of module M00346.
5) L-Serine <=> Pyruvate. L-Serine <=> Pyruvate + Ammonia (R00220, EC 4.3.1.17, 4.3.1.19). Catalysed by L-serine dehydratase: sdhB_1 (Back11_13640), sdhA_1 (Back11_13650); threonine dehydratase: ilvA (Back11_40950).

[Thiamine salvage pathway, HMP/HET => TMP (module M00899, partly present)]
1) 5-(2-Hydroxyethyl)-4-methylthiazole <=> 4-Methyl-5-(2-phosphooxyethyl)thiazole. Reaction R04448. No gene is listed for this step.
2) New starting compound: 4-Amino-5-hydroxymethyl-2-methylpyrimidine <=> 4-Amino-2-methyl-5-(phosphooxymethyl)pyrimidine. ATP + 4-Amino-5-hydroxymethyl-2-methylpyrimidine <=> ADP + 4-Amino-2-methyl-5-(phosphooxymethyl)pyrimidine (R03471, EC 2.7.1.49). Catalysed by hydroxymethylpyrimidine/phosphomethylpyrimidine kinase: thiD.
3) 4-Amino-2-methyl-5-(phosphooxymethyl)pyrimidine <=> 4-Amino-5-hydroxymethyl-2-methylpyrimidine diphosphate. Reaction R04509 (thiD), as in step 7 of module M00895.
4) 4-Amino-5-hydroxymethyl-2-methylpyrimidine diphosphate + 4-Methyl-5-(2-phosphooxyethyl)thiazole <=> Thiamin monophosphate. 4-Amino-5-hydroxymethyl-2-methylpyrimidine diphosphate + 4-Methyl-5-(2-phosphooxyethyl)thiazole <=> Diphosphate + Thiamin monophosphate (R03223, EC 2.5.1.3). Catalysed by thiamine-phosphate pyrophosphorylase: Back11_63430.

[UDP-ManNAc3NAcA biosynthesis, UDP-GlcNAc => UDP-ManNAc3NAcA (module M01035, partly present)]
1) UDP-N-acetyl-alpha-D-glucosamine <=> UDP-N-acetyl-2-amino-2-deoxy-D-glucuronate. UDP-N-acetyl-alpha-D-glucosamine + 2 NAD+ + H2O <=> UDP-N-acetyl-2-amino-2-deoxy-D-glucuronate + 2 NADH + 2 H+ (R00421, EC 1.1.1.136). Catalysed by UDP-N-acetyl-D-glucosamine dehydrogenase: Back11_63530.
2) UDP-N-acetyl-2-amino-2-deoxy-D-glucuronate <=> UDP-2-acetamido-2-deoxy-alpha-D-ribo-hex-3-uluronate. UDP-N-acetyl-2-amino-2-deoxy-D-glucuronate + NAD+ <=> UDP-2-acetamido-2-deoxy-alpha-D-ribo-hex-3-uluronate + NADH + H+ (R10140, EC 1.1.1.335). Catalysed by UDP-N-acetyl-2-amino-2-deoxyglucuronate dehydrogenase: Back11_15410, Back11_63550.
3) UDP-2-acetamido-2-deoxy-alpha-D-ribo-hex-3-uluronate <=> UDP-2-acetamido-3-amino-2,3-dideoxy-alpha-D-glucuronate. Reaction R10141. No gene is listed for this step.
4) UDP-2-acetamido-3-amino-2,3-dideoxy-alpha-D-glucuronate <=> UDP-2,3-diacetamido-2,3-dideoxy-alpha-D-glucuronate. Acetyl-CoA + UDP-2-acetamido-3-amino-2,3-dideoxy-alpha-D-glucuronate <=> CoA + UDP-2,3-diacetamido-2,3-dideoxy-alpha-D-glucuronate (R10100, EC 2.3.1.201). Catalysed by UDP-2-acetamido-3-amino-2,3-dideoxy-glucuronate N-acetyltransferase: Back11_52560.
5) UDP-2,3-diacetamido-2,3-dideoxy-alpha-D-glucuronate <=> UDP-2,3-diacetamido-2,3-dideoxy-alpha-D-mannuronate. Reaction R09600. No gene is listed for this step.

[Guanine ribonucleotide degradation, GMP => Urate (module M00959, partly present)]
1) GMP <=> Guanosine. GMP + H2O <=> Guanosine + Orthophosphate (R01227, EC 3.1.3.5). Catalysed by 5'-nucleotidase: Back11_28600; 2',3'-cyclic-nucleotide 2'-phosphodiesterase / 3'-nucleotidase / 5'-nucleotidase: Back11_43430.
2) Guanosine <=> Guanine. Guanosine + Orthophosphate <=> Guanine + alpha-D-Ribose 1-phosphate (R02147, EC 2.4.2.1). Catalysed by purine-nucleoside phosphorylase: deoD_1, deoD_3; purine-nucleoside phosphorylase: deoD_2; purine-nucleoside/S-methyl-5'-thioadenosine phosphorylase / adenosine deaminase: Back11_25490; purine/pyrimidine-nucleoside phosphorylase: Back11_61290.
3) Guanine <=> Xanthine. Reaction R01676. No gene is listed for this step.
4) Xanthine <=> Urate. Reaction R02103 or R02107. No gene is listed for this step.

[Further reactions]
- (S)-3-Hydroxyhexadecanoyl-CoA <=> 3-Oxopalmitoyl-CoA. (S)-3-Hydroxyhexadecanoyl-CoA + NAD+ <=> 3-Oxopalmitoyl-CoA + NADH + H+ (R04737, EC 1.1.1.35). Catalysed by 3-hydroxyacyl-CoA dehydrogenase: fadN (Back11_40870).
- 3-Oxopalmitoyl-CoA <=> Tetradecanoyl-CoA + Acetyl-CoA. Tetradecanoyl-CoA + Acetyl-CoA <=> CoA + 3-Oxopalmitoyl-CoA (R03991, EC 2.3.1.16). Catalysed by acetyl-CoA acyltransferase: fadA (Back11_40860).
- (S)-3-Hydroxytetradecanoyl-CoA <=> 3-Oxotetradecanoyl-CoA. (S)-3-Hydroxytetradecanoyl-CoA + NAD+ <=> 3-Oxotetradecanoyl-CoA + NADH (R04739, EC 1.1.1.35). Catalysed by 3-hydroxyacyl-CoA dehydrogenase: fadN.
- 3-Oxotetradecanoyl-CoA <=> Lauroyl-CoA + Acetyl-CoA. Lauroyl-CoA + Acetyl-CoA <=> CoA + 3-Oxotetradecanoyl-CoA (R03858, EC 2.3.1.16). Catalysed by acetyl-CoA acyltransferase: fadA.
- (S)-3-Hydroxydodecanoyl-CoA <=> 3-Oxododecanoyl-CoA. (S)-3-Hydroxydodecanoyl-CoA + NAD+ <=> 3-Oxododecanoyl-CoA + NADH + H+ (R04741, EC 1.1.1.35). Catalysed by 3-hydroxyacyl-CoA dehydrogenase: fadN.
- 3-Oxododecanoyl-CoA <=> Decanoyl-CoA + Acetyl-CoA. Decanoyl-CoA + Acetyl-CoA <=> CoA + 3-Oxododecanoyl-CoA (R04742, EC 2.3.1.16). Catalysed by acetyl-CoA acyltransferase: fadA.
- (S)-Hydroxydecanoyl-CoA <=> 3-Oxodecanoyl-CoA. (S)-Hydroxydecanoyl-CoA + NAD+ <=> 3-Oxodecanoyl-CoA + NADH + H+ (R04743, EC 1.1.1.35). Catalysed by 3-hydroxyacyl-CoA dehydrogenase: fadN.
- 3-Oxodecanoyl-CoA <=> Octanoyl-CoA + Acetyl-CoA. Octanoyl-CoA + Acetyl-CoA <=> CoA + 3-Oxodecanoyl-CoA (R03778, EC 2.3.1.16). Catalysed by acetyl-CoA acyltransferase: fadA.
- (S)-3-Hydroxyoctanoyl-CoA <=> 3-Oxooctanoyl-CoA. (S)-3-Hydroxyoctanoyl-CoA + NAD+ <=> 3-Oxooctanoyl-CoA + NADH + H+ (R04745, EC 1.1.1.35). Catalysed by 3-hydroxyacyl-CoA dehydrogenase: fadN.
- 3-Oxooctanoyl-CoA <=> Hexanoyl-CoA + Acetyl-CoA. Hexanoyl-CoA + Acetyl-CoA <=> CoA + 3-Oxooctanoyl-CoA (R04747, EC 2.3.1.16). Catalysed by acetyl-CoA acyltransferase: fadA.
- Hexanoyl-CoA <=> trans-Hex-2-enoyl-CoA. Hexanoyl-CoA + FAD <=> trans-Hex-2-enoyl-CoA + FADH2 (R04751, EC 1.3.8.1). Catalysed by butyryl-CoA dehydrogenase: Back11_35810.
- (S)-Hydroxyhexanoyl-CoA <=> 3-Oxohexanoyl-CoA. (S)-Hydroxyhexanoyl-CoA + NAD+ <=> 3-Oxohexanoyl-CoA + NADH + H+ (R04748, EC 1.1.1.35). Catalysed by 3-hydroxyacyl-CoA dehydrogenase: fadN.
- 3-Oxohexanoyl-CoA <=> Butanoyl-CoA + Acetyl-CoA. Acetyl-CoA + Butanoyl-CoA <=> CoA + 3-Oxohexanoyl-CoA (R01177, EC 2.3.1.16, 2.3.1.9). Catalysed by acetyl-CoA C-acetyltransferase: Back11_30830, atoB (Back11_35800); acetyl-CoA acyltransferase: fadA.
- Butanoyl-CoA <=> Crotonoyl-CoA. Butanoyl-CoA + FAD <=> FADH2 + Crotonoyl-CoA (R01175, EC 1.3.8.1). Catalysed by butyryl-CoA dehydrogenase: Back11_35810.
- (S)-3-Hydroxybutanoyl-CoA <=> Acetoacetyl-CoA. (S)-3-Hydroxybutanoyl-CoA + NAD+ <=> Acetoacetyl-CoA + NADH + H+ (R01975, EC 1.1.1.35). Catalysed by 3-hydroxyacyl-CoA dehydrogenase: fadN.
- Acetoacetyl-CoA <=> Acetyl-CoA. 2 Acetyl-CoA <=> CoA + Acetoacetyl-CoA (R00238, EC 2.3.1.16, 2.3.1.9). Catalysed by acetyl-CoA C-acetyltransferase: Back11_30830, atoB; acetyl-CoA acyltransferase: fadA.
- Propenoyl-CoA <=> Propanoyl-CoA. Propanoyl-CoA + NADP+ <=> Propenoyl-CoA + NADPH + H+ (R00919, EC 1.3.1.-). Catalysed by acrylyl-CoA reductase (NADPH): Back11_42650.
- trans,trans-Farnesyl diphosphate <=> Presqualene diphosphate. 2 trans,trans-Farnesyl diphosphate <=> Diphosphate + Presqualene diphosphate (R00702, EC 2.5.1.21). Catalysed by farnesyl-diphosphate farnesyltransferase: Back11_17400.
- Presqualene diphosphate <=> Squalene. Presqualene diphosphate + NADPH + H+ <=> Diphosphate + Squalene + NADP+ (R02872, EC 2.5.1.21). Catalysed by farnesyl-diphosphate farnesyltransferase: Back11_17400.
- Catechol <=> 2-Hydroxymuconate semialdehyde. Catechol + Oxygen <=> 2-Hydroxymuconate semialdehyde (R00816, EC 1.13.11.2). Catalysed by catechol 2,3-dioxygenase: catE (Back11_55330).
- 2-Hydroxymuconate <=> gamma-Oxalocrotonate (R03966, EC 5.3.2.6). Catalysed by 4-oxalocrotonate tautomerase: Back11_55840.
- 4-Hydroxy-2-oxopentanoate <=> Pyruvate + Acetaldehyde. Acetaldehyde + Pyruvate <=> 4-Hydroxy-2-oxopentanoate (R00750, EC 4.1.3.39). Catalysed by 4-hydroxy 2-oxovalerate aldolase: Back11_62410.
- Acetaldehyde <=> Acetyl-CoA. Acetaldehyde + CoA + NAD+ <=> Acetyl-CoA + NADH + H+ (R00228, EC 1.2.1.10). Catalysed by acetaldehyde dehydrogenase (acetylating): Back11_59760; acetaldehyde dehydrogenase / alcohol dehydrogenase: Back11_61890.
- 4-Methylcatechol <=> 2-Hydroxy-5-methyl-cis,cis-muconic semialdehyde. 4-Methylcatechol + Oxygen <=> 2-Hydroxy-5-methyl-cis,cis-muconic semialdehyde (R05295, EC 1.13.11.2). Catalysed by catechol 2,3-dioxygenase: catE.
- 2-Hydroxy-5-methyl-cis,cis-muconate <=> 2-Oxo-5-methyl-cis-muconate (R05389, EC 5.3.2.6). Catalysed by 4-oxalocrotonate tautomerase: Back11_55840.
- 3-Oxo-OPC8-CoA <=> OPC6-CoA. OPC6-CoA + Acetyl-CoA <=> CoA + 3-Oxo-OPC8-CoA (R07891, EC 2.3.1.16). Catalysed by acetyl-CoA acyltransferase: fadA.
- 3-Oxo-OPC6-CoA <=> OPC4-CoA. OPC4-CoA + Acetyl-CoA <=> CoA + 3-Oxo-OPC6-CoA (R07895, EC 2.3.1.16). Catalysed by acetyl-CoA acyltransferase: fadA.
- 3-Oxo-OPC4-CoA <=> (+)-7-Isojasmonic acid CoA. (+)-7-Isojasmonic acid CoA + Acetyl-CoA <=> CoA + 3-Oxo-OPC4-CoA (R07899, EC 2.3.1.16). Catalysed by acetyl-CoA acyltransferase: fadA.
- 2-Oxoglutarate <=> L-Glutamate. L-Glutamate + NADP+ + H2O <=> 2-Oxoglutarate + Ammonia + NADPH + H+ (R00248, EC 1.4.1.13, 1.4.1.4). Catalysed by glutamate dehydrogenase (NADP+): Back11_45410; glutamate synthase (NADPH) large chain: Back11_31950; glutamate synthase (NADPH) small chain: gltB (Back11_12670).
- trans-Anhydromevalonate 5-phosphate <=> Isopentenyl phosphate. trans-Anhydromevalonate 5-phosphate <=> Isopentenyl phosphate + CO2 (R12895, EC 4.1.1.126). Catalysed by flavin prenyltransferase: ubiX (Back11_23390).
- L-2-Aminoadipate <=> 2-Oxoadipate. L-2-Aminoadipate + 2-Oxoglutarate <=> 2-Oxoadipate + L-Glutamate (R01939, EC 2.6.1.39). Catalysed by 2-aminoadipate transaminase: avtA (Back11_29350).
- 2-Phosphoglycolate <=> Glycolate. 2-Phosphoglycolate + H2O <=> Glycolate + Orthophosphate (R01334, EC 3.1.3.18). Catalysed by phosphoglycolate phosphatase: Back11_08480, pfs (Back11_28440), Back11_33460, Back11_33990.
- Glycolate + Oxygen <=> Glyoxylate + Hydrogen peroxide (R00475, EC 1.1.3.15). Catalysed by glycolate dehydrogenase FAD-linked subunit: glcD (Back11_60930); glycolate dehydrogenase iron-sulfur subunit: glcF (Back11_60940).
- Glyoxylate + L-Glutamate <=> 2-Oxoglutarate + Glycine. Glycine + 2-Oxoglutarate <=> Glyoxylate + L-Glutamate (R00372, EC 2.6.1.-). Catalysed by 2-aminoadipate transaminase: avtA.
- Glyoxylate <=> Glycine. L-Alanine + Glyoxylate <=> Pyruvate + Glycine (R00369, EC 2.6.1.-). Catalysed by 2-aminoadipate transaminase: avtA.
- Uridine <=> alpha-D-Ribose 1-phosphate. Uridine + Orthophosphate <=> Uracil + alpha-D-Ribose 1-phosphate (R01876, EC 2.4.2.2). Catalysed by pyrimidine-nucleoside phosphorylase: Back11_13510; purine/pyrimidine-nucleoside phosphorylase: Back11_61290.
- D-Ribulose 1-phosphate <=> Glycerone phosphate. D-Ribulose 1-phosphate <=> Glycerone phosphate + Glycolaldehyde (R12696, EC 4.1.2.17). Catalysed by L-fuculose-phosphate aldolase: Back11_04300, Back11_49520, fucA (Back11_61920).
- Demethylmenaquinol <=> Menaquinol. Demethylmenaquinol + S-Adenosyl-L-methionine <=> Menaquinol + S-Adenosyl-L-homocysteine (R09736, EC 2.1.1.163). Catalysed by demethylmenaquinone methyltransferase / 2-methoxy-6-polyprenyl-1,4-benzoquinol methylase: menG (Back11_23410).
- 4-Hydroxybenzoate + all-trans-Polyprenyl diphosphate <=> 4-Hydroxy-3-polyprenylbenzoate. all-trans-Polyprenyl diphosphate + 4-Hydroxybenzoate <=> 4-Hydroxy-3-polyprenylbenzoate + Diphosphate (R05000, EC 2.5.1.39). Catalysed by 4-hydroxybenzoate polyprenyltransferase: Back11_23400.
- 4-Hydroxy-3-polyprenylbenzoate <=> 2-Polyprenylphenol. 2-Polyprenylphenol + CO2 <=> 4-Hydroxy-3-polyprenylbenzoate (R04985, EC 4.1.1.98). Catalysed by 4-hydroxy-3-polyprenylbenzoate decarboxylase: Back11_07440; flavin prenyltransferase: ubiX.
- 2-Methoxy-6-all-trans-polyprenyl-1,4-benzoquinol <=> 5-Methoxy-2-methyl-3-(all-trans-polyprenyl)benzene-1,4-diol. S-Adenosyl-L-methionine + 2-Methoxy-6-all-trans-polyprenyl-1,4-benzoquinol <=> S-Adenosyl-L-homocysteine + 5-Methoxy-2-methyl-3-(all-trans-polyprenyl)benzene-1,4-diol (R09737, EC 2.1.1.201). Catalysed by demethylmenaquinone methyltransferase / 2-methoxy-6-polyprenyl-1,4-benzoquinol methylase: menG.
- Xylitol <=> D-Xylulose. Xylitol + NAD+ <=> D-Xylulose + NADH + H+ (R01896, EC 1.1.1.14). Catalysed by L-iditol 2-dehydrogenase: adh_3 (Back11_16580), Back11_19620, Back11_34810, Back11_34820, Back11_41600.
- D-Xylulose <=> D-Xylulose 5-phosphate. ATP + D-Xylulose <=> ADP + D-Xylulose 5-phosphate (R01639, EC 2.7.1.17). Catalysed by xylulokinase: Back11_27220, xylB (Back11_32490), Back11_44390.
- (3S)-3-Hydroxyadipyl-CoA <=> 3-Oxoadipyl-CoA. (3S)-3-Hydroxyadipyl-CoA + NAD+ <=> 3-Oxoadipyl-CoA + NADH + H+ (R06941, EC 1.1.1.157). Catalysed by 3-hydroxybutyryl-CoA dehydrogenase: hbd_1 (Back11_22910), hbd_2 (Back11_35790).
- 3-Oxoadipyl-CoA <=> Succinyl-CoA. Succinyl-CoA + Acetyl-CoA <=> CoA + 3-Oxoadipyl-CoA (R00829, EC 2.3.1.16). Catalysed by acetyl-CoA acyltransferase: fadA.
- 3-Hydroxy-L-kynurenine <=> 3-Hydroxyanthranilate. 3-Hydroxy-L-kynurenine + H2O <=> 3-Hydroxyanthranilate + L-Alanine (R02668, EC 3.7.1.3). Catalysed by kynureninase: kynU (Back11_02180).
- L-Leucine <=> 4-Methyl-2-oxopentanoate. L-Leucine + 2-Oxoglutarate <=> 4-Methyl-2-oxopentanoate + L-Glutamate (R01090, EC 2.6.1.42). Catalysed by branched-chain amino acid aminotransferase: ilvE, ilvK.
- 4-Methyl-2-oxopentanoate + Thiamin diphosphate <=> 3-Methyl-1-hydroxybutyl-ThPP + CO2 (R07601, EC 1.2.4.4). Catalysed by 2-oxoisovalerate dehydrogenase E1 component subunit alpha: Back11_24220; 2-oxoisovalerate dehydrogenase E1 component subunit beta: bfmbAb (Back11_24210).
- 3-Methyl-1-hydroxybutyl-ThPP + Enzyme N6-(lipoyl)lysine <=> [Dihydrolipoyllysine-residue (2-methylpropanoyl)transferase] S-(3-methylbutanoyl)dihydrolipoyllysine + Thiamin diphosphate (R07602, EC 1.2.4.4). Catalysed by 2-oxoisovalerate dehydrogenase E1 component subunit alpha: Back11_24220; 2-oxoisovalerate dehydrogenase E1 component subunit beta: bfmbAb.
- [Dihydrolipoyllysine-residue (2-methylpropanoyl)transferase] S-(3-methylbutanoyl)dihydrolipoyllysine <=> 3-Methylbutanoyl-CoA + Enzyme N6-(dihydrolipoyl)lysine. 3-Methylbutanoyl-CoA + Enzyme N6-(dihydrolipoyl)lysine <=> CoA + [Dihydrolipoyllysine-residue (2-methylpropanoyl)transferase] S-(3-methylbutanoyl)dihydrolipoyllysine (R04097, EC 2.3.1.168). Catalysed by 2-oxoisovalerate dehydrogenase E2 component (dihydrolipoyl transacylase): bfmBB (Back11_24200).
- N-Acetyl-L-citrulline <=> L-Citrulline. N-Acetyl-L-citrulline + H2O <=> Acetate + L-Citrulline (R09107, EC 3.5.1.16). Catalysed by acetylornithine deacetylase: Back11_48460.
- Anthraniloyl-CoA <=> 2-Methylquinolin-4-ol. Anthraniloyl-CoA + 2 Malonyl-CoA <=> 2-Methylquinolin-4-ol + 3 CO2 + 3 CoA (R12049, EC 2.3.1.-). Catalysed by acyl carrier protein: acpA (Back11_22530).
- Indoleglycerol phosphate <=> Indole. Indoleglycerol phosphate <=> Indole + D-Glyceraldehyde 3-phosphate (R02340, EC 4.2.1.20). Catalysed by tryptophan synthase alpha chain: Back11_20630, trpA; tryptophan synthase beta chain: trpB_1, trpB_2.
- L-2-Amino-6-oxoheptanedioate <=> meso-2,6-Diaminoheptanedioate. meso-2,6-Diaminoheptanedioate + NADP+ + H2O <=> L-2-Amino-6-oxoheptanedioate + Ammonia + NADPH + H+ (R02755, EC 1.4.1.16). Catalysed by diaminopimelate dehydrogenase: Back11_45420.
- Acetate <=> Acetyl-CoA. ATP + Acetate + CoA <=> AMP + Diphosphate + Acetyl-CoA (R00235, EC 6.2.1.1). Catalysed by acetyl-CoA synthetase: acsA (Back11_09580).
- L-Gulonate <=> L-Gulono-1,4-lactone. L-Gulono-1,4-lactone + H2O <=> L-Gulonate (R02933, EC 3.1.1.17). Catalysed by gluconolactonase: Back11_55800.
- CO2 <=> CO. CO + H2O + 2 Oxidized ferredoxin <=> CO2 + 2 Reduced ferredoxin + 2 H+ (R07157, EC 1.2.7.4). Catalysed by anaerobic carbon-monoxide dehydrogenase iron sulfur subunit: Back11_41070.
- 5,10-Methylenetetrahydrofolate <=> 5-Methyltetrahydrofolate. 5-Methyltetrahydrofolate + NAD+ <=> 5,10-Methylenetetrahydrofolate + NADH + H+ (R07168, EC 1.5.1.54). Catalysed by methionine synthase / methylenetetrahydrofolate reductase (NADH): yitJ.
- 2-Oxo-3-hydroxy-4-phosphobutanoate <=> O-Phospho-4-hydroxy-L-threonine. O-Phospho-4-hydroxy-L-threonine + 2-Oxoglutarate <=> 2-Oxo-3-hydroxy-4-phosphobutanoate + L-Glutamate (R05085, EC 2.6.1.52). Catalysed by phosphoserine aminotransferase: serC_1, serC_2.
- D-Galactonate <=> 2-Dehydro-3-deoxy-D-galactonate. D-Galactonate <=> 2-Dehydro-3-deoxy-D-galactonate + H2O (R03033, EC 4.2.1.6). Catalysed by galactonate dehydratase: Back11_37320, Back11_43860, Back11_62330.
- Thiamin monophosphate <=> Thiamine. Thiamin monophosphate + H2O <=> Thiamine + Orthophosphate (R02135, EC 3.1.3.100). Catalysed by ribosome biogenesis GTPase / thiamine phosphate phosphatase: rsgA (Back11_09960), yloQ (Back11_29840), Back11_30910, Back11_55290.
- Thiamine <=> Thiamin diphosphate. ATP + Thiamine <=> AMP + Thiamin diphosphate (R00619, EC 2.7.6.2). Catalysed by thiamine pyrophosphokinase: Back11_12560.
- UDP-N-acetyl-alpha-D-glucosamine <=> UDP-2-acetamido-2,6-dideoxy-beta-L-arabino-hexos-4-ulose. UDP-N-acetyl-alpha-D-glucosamine <=> UDP-2-acetamido-2,6-dideoxy-beta-L-arabino-hexos-4-ulose + H2O (R09697, EC 4.2.1.115). Catalysed by UDP-N-acetylglucosamine 4,6-dehydratase: Back11_00450.
- 5-Hydroxy-2-oxo-4-ureido-2,5-dihydro-1H-imidazole-5-carboxylate <=> (S)-Allantoin. 5-Hydroxy-2-oxo-4-ureido-2,5-dihydro-1H-imidazole-5-carboxylate <=> (S)-Allantoin + CO2 (R06604, EC 4.1.1.97). Catalysed by 2-oxo-4-hydroxy-4-carboxy-5-ureidoimidazoline decarboxylase: Back11_13000.
